superpathway of L-arginine, putrescine, and 4-aminobutanoate degradation in an organism or community that the file does not name
Subsystem of Chalmers_halov2 (helloftroy/PhD-Programs), a genome-scale metabolic model of an organism or community that the file does not name. It holds 5 reactions and 6 genes.
The model file names no subsystems; reactions are grouped by the subsystem or pathway that their identifiers have in BiGG, VMH, KEGG or MetaCyc, so a group may be only a fragment of its pathway.

reaction | equation | compartment | EC | gene rule | PMID
Agmatinase | Agmatine + H2O -> Putrescine + Urea | cytosol | - | TD01GL003466 | -
glutamate-putrescine ligase | ATP + L-Glutamate + Putrescine -> ADP + gamma-glutamyl-L-putrescine + H+ + phosphate | cytosol | - | TD01GL003379 | -
gamma-glutamylputrescine oxidase | H2O + gamma-glutamyl-L-putrescine + O2 -> ammonium + Gamma-glutamyl-gamma-butyraldehyde + Hydrogen peroxide | cytosol | - | TD01GL003380 | -
Gamma-glutamyl-gamma-aminobutyric acid hydrolase | H2O + Gamma-glutamyl-gamma aminobutyric acid -> 4-Aminobutanoate + L-Glutamate | cytosol | - | TD01GL003378 | -
4-aminobutyraldehyde dehydrogenase;gamma-aminobutyraldehyde dehydrogenase;4-trimethylaminobutyraldehyde dehydrogenase | 4-aminobutanal + H2O + Nicotinamide adenine dinucleotide -> 4-Aminobutanoate + Nicotinamide adenine dinucleotide - reduced + 2 H+ | cytosol | - | TD01GL003388 or TD01GL003288 | -

Genes: TD01GL003466, TD01GL003378, TD01GL003379, TD01GL003380, TD01GL003388, TD01GL003288